GCA_900637515.1 (dienerlab/2026_strain_course): PWY-8072
Organism: an organism or community that the file does not name
6 reactions and 3 genes.

reaction | equation | compartment | EC | gene rule | PMID
alanine racemase | L-Alanine <-> D-Alanine | cytosol | 5.1.1.10, 5.1.1.1 | LR134375_1_231 or LR134375_1_245 or LR134375_1_246 | -
glutamine racemase | L-Glutamine <-> D-Glutamine | cytosol | 5.1.1.10, 5.1.1.1 | LR134375_1_231 or LR134375_1_245 or LR134375_1_246 | -
serine racemase | L-Serine <-> D-Serine | cytosol | 5.1.1.10, 5.1.1.1 | LR134375_1_231 or LR134375_1_245 or LR134375_1_246 | -
ornithine racemase | Ornithine <-> D-Ornithine | cytosol | 5.1.1.10, 5.1.1.1 | LR134375_1_231 or LR134375_1_245 or LR134375_1_246 | -
2-Amino-3-mercaptopropionic acid racemase | L-Cysteine <-> D-Cysteine | cytosol | 5.1.1.10, 5.1.1.1 | LR134375_1_231 or LR134375_1_245 or LR134375_1_246 | -
amino-acid racemase | L-Amino acid <-> D-Amino acid | cytosol | 5.1.1.10, 5.1.1.1 | LR134375_1_231 or LR134375_1_245 or LR134375_1_246 | -

Genes: LR134375_1_231, LR134375_1_245, LR134375_1_246